One subsystem of Gut microbiome atlas model msp_1038, a genome-scale metabolic model of Blautia sp. 2789STDY5608796 & sp. 2789STDY5608848 (metagenomic species pangenome msp_1038): 9 reactions.
The model file names no subsystems; reactions are grouped by the subsystem or pathway that their identifiers have in BiGG, VMH, KEGG or MetaCyc, so a group may be only a fragment of its pathway.

1. Oxalosuccinate:NADP+ oxidoreductase (decarboxylating), EC 1.1.1.42
   H+ + Oxalosuccinate → CO2 + 2-Oxoglutarate  (cytosol)

2. 2-oxoglutarate:ferredoxin oxidoreductase (decarboxylating), EC 1.2.7.3
   CoA + 2-Oxoglutarate + 2 Oxidizedferredoxin → CO2 + 2 H+ + Succinyl-CoA + 2 Reducedferredoxin  (cytosol)

3. Pyruvate:carbon-dioxide ligase (ADP-forming), EC 6.4.1.1
   ATP + Pyruvate + H2CO3 ⇌ ADP + Phosphate + Oxaloacetate + H+  (cytosol)

4. Citrate oxaloacetate-lyase ((pro-3S)-CH2COO- -> acetyl-CoA), EC 2.3.3.1, 2.3.3.3, 4.1.3.7
   H2O + Acetyl-CoA + Oxaloacetate → CoA + H+ + Citrate  (cytosol)

5. citrate hydro-lyase, EC 4.2.1.3, 4.2.1.4
   Citrate ⇌ H2O + cis-Aconitate  (cytosol)

6. isocitrate hydro-lyase, EC 4.2.1.3
   Isocitrate ⇌ H2O + cis-Aconitate  (cytosol)

7. Isocitrate:NADP+ oxidoreductase (decarboxylating), EC 1.1.1.42
   NADPH + H+ + Oxalosuccinate → NADP + Isocitrate  (cytosol)

8. Isocitrate:NAD+ oxidoreductase (decarboxylating), EC 1.1.1.41, 1.1.1.286
   NAD + Isocitrate → NADH + CO2 + 2-Oxoglutarate  (cytosol)

9. Succinate:ubiquinone oxidoreductase, EC 1.3.5.1
   Succinate + Q ⇌ Fumarate + QH2  (cytosol)

Subsystem: Citrate cycle (TCA cycle)